Chloroalkane and chloroalkene degradation in Leuconostoc kimchii (strain IMSNU 11154 / KCTC 2386 / IH25)
Subsystem of Path2Models BMID000000141436, a genome-scale metabolic model of Leuconostoc kimchii (strain IMSNU 11154 / KCTC 2386 / IH25). It holds 3 reactions and 3 genes.
The model assigns no subsystems; reactions are grouped by the KEGG pathway of their KEGG reaction, so a group may be only a fragment of its pathway. Arrows are two-way because the pipeline did not curate directions.

- H(+) + NADH(2-) + acetyl-CoA(4-) <=> CoA + oxirane + NAD(+) in the intracellular. R05351 (EC 1.1.1.-), encoded by LKI_00715. KEGG R05351.
- H(+) + NADH(2-) + trans-3-Chloroallyl aldehyde <=> 3-chloroprop-2-en-1-ol + NAD(+) in the intracellular. trans-3-Chloro-2-propene-1-ol:NAD+ oxidoreductase (EC 1.1.1.1), encoded by LKI_04135 or LKI_04395. KEGG R05233.
- H(+) + NADH(2-) + cis-3-Chloroallyl aldehyde <=> cis-3-chloroprop-2-en-1-ol + NAD(+) in the intracellular. cis-3-chloro-2-propene-1-ol:NAD+ oxidoreductase (EC 1.1.1.1), encoded by LKI_04135 or LKI_04395. KEGG R05234.